One subsystem of SRR9274678.asm1 (Gibbons-Lab/2021_microbiome_course_data), a genome-scale metabolic model of an organism or community that the file does not name: 32 reactions and 20 genes.
The model file names no subsystems; reactions are grouped by the subsystem or pathway that their identifiers have in BiGG, VMH, KEGG or MetaCyc, so a group may be only a fragment of its pathway.

reaction | equation | compartment | EC | gene rule | PMID
Aminobutyraldehyde dehydrogenase | 4-Aminobutanal + H2O + NAD+ -> 4-Aminobutanoate + 2 H+ + NADH | cytosol | 1.2.1.-, 1.2.1.19, 1.2.1.3 | k141_67_186 | -
4-aminobutyrate transaminase | 4-Aminobutanoate + 2-Oxoglutarate -> L-Glutamate + Succinic semialdehyde | cytosol | 2.6.1.19 | k141_14_40 or k141_61_11 | -
N-acetylglutamate synthase | Acetyl-CoA + L-Glutamate -> N-Acetyl-L-glutamate + CoA + H+ | cytosol | 2.3.1.1 | k141_14_38 | -
Acetylglutamate kinase | N-Acetyl-L-glutamate + ATP -> N-Acetyl-L-glutamyl 5-phosphate + ADP | cytosol | 2.7.2.8 | k141_14_39 | -
N-acetyl-g-glutamyl-phosphate reductase | N-Acetyl-L-glutamate 5-semialdehyde + NADP+ + Phosphate <-> N-Acetyl-L-glutamyl 5-phosphate + H+ + NADPH | cytosol | 1.2.1.38 | k141_14_37 | -
Acetylornithine transaminase | N2-Acetyl-L-ornithine + 2-Oxoglutarate <-> N-Acetyl-L-glutamate 5-semialdehyde + L-Glutamate | cytosol | 2.6.1.11 | k141_14_40 | -
Glutamate 5-kinase | ATP + L-Glutamate -> ADP + L-Glutamate 5-phosphate | cytosol | 2.7.2.11 | k141_14_69 or k141_23_6 | -
Glutamate-5-semialdehyde dehydrogenase | L-Glutamate 5-phosphate + H+ + NADPH -> L-Glutamate 5-semialdehyde + NADP+ + Phosphate | cytosol | 1.2.1.41 | k141_14_69 | -
L-glutamate 5-semialdehyde dehydratase (spontaneous) | L-Glutamate 5-semialdehyde -> 1-Pyrroline-5-carboxylate + H2O + H+ | cytosol | - | none (spontaneous) | -
Pyrroline-5-carboxylate reductase | 1-Pyrroline-5-carboxylate + 2 H+ + NADPH -> NADP+ + L-Proline | cytosol | 1.5.1.2 | k141_37_118 | -
Pyrroline-5-carboxylate reductase(nadh) | 1-Pyrroline-5-carboxylate + 2 H+ + NADH -> NAD+ + L-Proline | cytosol | 1.5.1.2, 1.5.99.8 | k141_37_118 | -
Ornithine transaminase | 2-Oxoglutarate + Ornithine <-> L-Glutamate 5-semialdehyde + L-Glutamate | cytosol | 2.6.1.13 | k141_14_40 | -
Glutamate 5 semialdehyde dehydrogenase | L-Glutamate 5-phosphate + H+ + NADH -> L-Glutamate 5-semialdehyde + NAD+ + Phosphate | cytosol | 1.2.1.41 | k141_14_69 | -
Succinate-semialdehyde dehydrogenase (NAD) | H2O + NAD+ + Succinic semialdehyde -> 2 H+ + NADH + Succinate | cytosol | 1.2.1.16, 1.2.1.24 | k141_63_17 or k141_67_186 | -
Succinate-semialdehyde dehydrogenase (NADP) | H2O + NADP+ + Succinic semialdehyde -> 2 H+ + NADPH + Succinate | cytosol | 1.2.1.16, 1.2.1.79 | k141_63_17 or k141_67_186 | -
Acetylornithine deacetylase | N2-Acetyl-L-ornithine + H2O -> Acetate + Ornithine | cytosol | 3.5.1.14, 3.5.1.16 | k141_14_38 | -
Ornithine carbamoyltransferase | Carbamoyl phosphate + Ornithine <-> L-Citrulline + H+ + Phosphate | cytosol | 2.1.3.3 | k141_14_41 | -
Argininosuccinate synthase | L-Aspartate + ATP + L-Citrulline -> AMP + N(omega)-(L-Arginino)succinate + H+ + Diphosphate | cytosol | 6.3.4.5 | k141_14_43 or k141_14_44 | -
Argininosuccinate lyase | N(omega)-(L-Arginino)succinate <-> L-Arginine + Fumarate | cytosol | 4.3.2.1 | k141_14_43 or k141_14_44 or k141_58_19 | -
L Arginine pyruvate transaminase | L-Arginine + Pyruvate <-> 2-Oxoarginine + L-Alanine | cytosol | 2.6.1.84 | k141_61_17 | -
Adenosylmethionine decarboxylase | S-Adenosyl-L-methionine + H+ -> S-Adenosylmethioninamine + CO2 | cytosol | 4.1.1.50 | - | -
Spermidine synthase | S-Adenosylmethioninamine + Putrescine -> 5-Methylthioadenosine + H+ + Spermidine | cytosol | 2.5.1.16 | - | -
Methylthioadenosine nucleosidase | 5-Methylthioadenosine + H2O -> 5-Methylthio-D-ribose + Adenine | cytosol | 3.2.2.16, 3.2.2.9 | k141_71_21 | -
5-methylthioribose kinase | 5-Methylthio-D-ribose + ATP -> 5-Methylthio-5-deoxy-D-ribose 1-phosphate + ADP + H+ | cytosol | 2.7.1.100 | - | -
5-methylthioribose-1-phosphate isomerase | 5-Methylthio-5-deoxy-D-ribose 1-phosphate <-> 5-Methylthio-5-deoxy-D-ribulose 1-phosphate | cytosol | 5.3.1.23 | - | -
5-Methylthio-5-deoxy-D-ribulose 1-phosphate dehydratase | 5-Methylthio-5-deoxy-D-ribulose 1-phosphate -> 2,3-diketo-5-methylthio-1-phosphopentane + H2O | cytosol | 4.2.1.109 | - | -
Carbamoyl-phosphate synthase (glutamine-hydrolysing) | 2 ATP + L-Glutamine + H2O + Bicarbonate -> 2 ADP + Carbamoyl phosphate + L-Glutamate + 2 H+ + Phosphate | cytosol | 6.3.5.5 | k141_24_15 or k141_24_16 or k141_62_15 or (k141_24_15 and k141_24_16) | -
L erythro 4 Hydroxyglutamate2 oxoglutarate aminotransferase | 2-Oxoglutarate + L erythro 4 Hydroxyglutamate -> 4 Hydroxy 2 oxoglutarate + L-Glutamate | cytosol | 2.6.1.23 | k141_23_5 | -
L hydroxyproline reductase  NAD | L 1 Pyrroline 3 hydroxy 5 carboxylate + 2 H+ + NADH -> Trans 4 Hydroxy L proline + NAD+ | cytosol | 1.5.1.12, 1.5.1.2 | k141_37_118 | -
L hydroxyproline reductase  NADP | L 1 Pyrroline 3 hydroxy 5 carboxylate + 2 H+ + NADPH <-> Trans 4 Hydroxy L proline + NADP+ | cytosol | 1.5.1.12, 1.5.1.2 | k141_37_118 | -
Trans-4-Hydroxy-L-proline:NAD+ 5-oxidoreductase Arginine and proline metabolism EC:1.5.1.2 | Trans 4 Hydroxy L proline + NAD+ <-> L 1 Pyrroline 3 hydroxy 5 carboxylate + 2 H+ + NADH | cytosol | 1.5.1.12, 1.5.1.2 | k141_37_118 | -
PY5CDHE | L 1 Pyrroline 3 hydroxy 5 carboxylate + 2 H2O + NADP+ -> L erythro 4 Hydroxyglutamate + H+ + NADPH | cytosol | - | - | -

Genes: k141_14_40, k141_61_11, k141_67_186, k141_14_39, k141_14_38, k141_14_37, k141_14_43, k141_14_44, k141_58_19, k141_61_17, k141_24_15, k141_24_16, k141_62_15, k141_23_5, k141_14_69, k141_23_6, k141_37_118, k141_71_21, k141_14_41, k141_63_17

Subsystem: Arginine and proline metabolism